One subsystem of blankName (kaist-sbml/BtaSBML2964), a genome-scale metabolic model of Homo sapiens: 4054 reactions and 568 genes (part 8 of 19).

1249. MAR03825
   aspartate [mitochondria] + glutamate [cytosol] + H+ [inner mitochondria] => aspartate [cytosol] + glutamate [mitochondria] + H+ [mitochondria]
   Genes: SLC25A13 or SLC25A12
   Evidence: PMID 14598172, 18406340

1250. MAR09737
   aspartate [cytosol] => aspartate [extracellular]

1251. MAR05328
   aspartate [extracellular] + Na+ [extracellular] => aspartate [cytosol] + Na+ [cytosol]
   Genes: SLC1A3 or SLC1A6 or SLC1A1 or SLC1A2 or SLC25A20
   Evidence: PMID 10823827

1252. MAR03863
   3-sulfinoalanine [cytosol] + aspartate [mitochondria] <=> 3-sulfinoalanine [mitochondria] + aspartate [cytosol]
   Genes: SLC25A13 or SLC25A12

1253. MAR03864
   3-sulfinoalanine [mitochondria] + glutamate [cytosol] + H+ [inner mitochondria] => 3-sulfinoalanine [cytosol] + glutamate [mitochondria] + H+ [mitochondria]
   Genes: SLC25A13 or SLC25A12

1254. MAR05447
   aspartate [extracellular] + H+ [extracellular] + K+ [cytosol] + 3 Na+ [extracellular] => aspartate [cytosol] + H+ [cytosol] + K+ [extracellular] + 3 Na+ [cytosol]
   Genes: SLC1A3 or SLC1A6 or SLC1A1 or SLC1A2 or SLC1A7
   Evidence: PMID 14530974

1255. Aspartate Intake by System Asct-1 Transporter
   aspartate [extracellular] + Na+ [extracellular] + proline [cytosol] => aspartate [cytosol] + Na+ [cytosol] + proline [extracellular]
   Genes: SLC1A4
   Evidence: PMID 14502423, 11824937
   Note: ISBN:9780121533502 chapter 10, pages 389-391

1256. MAR06373
   H+ [extracellular] + proline [extracellular] => H+ [cytosol] + proline [cytosol]
   Genes: SLC36A1 or SLC36A4 or SLC36A3 or SLC36A2
   Evidence: PMID 12748860

1257. MAR05125
   proline [cytosol] + H+ [inner mitochondria] => H+ [mitochondria] + proline [mitochondria]
   Evidence: PMID 11004451

1258. MAR05126
   proline [mitochondria] + H+ [inner mitochondria] => H+ [mitochondria] + proline [cytosol]

1259. Transport of L-Proline   via Proton Symport, Reversible, Lysosomal, EC 1.14.11.2
   H+ [lysosome] + proline [lysosome] <=> H+ [cytosol] + proline [cytosol]
   Genes: SLC36A1
   Evidence: PMID 11390972, 11959859

1260. Transport of L-Proline, Mitochondrial, EC 1.5.99.8
   proline [cytosol] => proline [mitochondria]

1261. Glutamate Intake by System Asct-1 Transporter
   glutamate [extracellular] + Na+ [extracellular] + proline [cytosol] => glutamate [cytosol] + Na+ [cytosol] + proline [extracellular]
   Genes: SLC1A4
   Evidence: PMID 14502423, 11824937
   Note: ISBN:9780121533502 chapter 10, pages 389-391

1262. MAR05122
   glutamate [cytosol] + H+ [cytosol] => glutamate [mitochondria] + H+ [mitochondria]
   Genes: SLC25A22
   Evidence: PMID 14598172, 8132483

1263. MAR08888
   glutamate [cytosol] <=> glutamate [endoplasmic reticulum]

1264. Orotate-Glutamate Antiport, EC 3.1.1.31
   glutamate [cytosol] + orotate [extracellular] <=> glutamate [extracellular] + orotate [cytosol]
   Genes: SLC22A7

1265. MAR04875
   orotate [cytosol] <=> orotate [extracellular]
   Evidence: PMID 7419607

1266. Orotate Transporter
   H+ [extracellular] + orotate [extracellular] => H+ [cytosol] + orotate [cytosol]
   Evidence: PMID 21749716

1267. MAR08938
   2 Na+ [extracellular] + proline [extracellular] => 2 Na+ [cytosol] + proline [cytosol]
   Genes: SLC6A7

1268. MAR09617
   chloride [extracellular] + Na+ [extracellular] + proline [extracellular] => chloride [cytosol] + Na+ [cytosol] + proline [cytosol]
   Genes: SLC6A7

1269. Transport of L-Proline by the Apical Imino Amino Acid Transporters
   chloride [extracellular] + 2 Na+ [extracellular] + proline [extracellular] => chloride [cytosol] + 2 Na+ [cytosol] + proline [cytosol]
   Genes: CLTRN and SLC6A20
   Evidence: PMID 19657969, 15632147, 18195088, 18400692

1270. MAR05794
   Na+ [extracellular] + threonine [extracellular] + valine [cytosol] => Na+ [cytosol] + threonine [cytosol] + valine [extracellular]
   Genes: SLC7A6
   Evidence: PMID 14770309, 14770310

1271. MAR05779
   Na+ [extracellular] + threonine [cytosol] + valine [extracellular] => Na+ [cytosol] + threonine [extracellular] + valine [cytosol]
   Genes: SLC7A6
   Evidence: PMID 14770309, 14770310

1272. Transport of L-Threonine by Atb0 Transporter
   chloride [extracellular] + 2 Na+ [extracellular] + threonine [extracellular] => chloride [cytosol] + 2 Na+ [cytosol] + threonine [cytosol]
   Genes: SLC6A14
   Evidence: PMID 18195088

1273. MAR05952
   ornithine [extracellular] + threonine [cytosol] => ornithine [cytosol] + threonine [extracellular]
   Genes: SLC7A9 and SLC7A6 and SLC3A1
   Evidence: PMID 14770309, 14770310

1274. MAR05117
   threonine [cytosol] => threonine [mitochondria]
   Evidence: PMID 911815, 12930836, 16288981

1275. MAR05089
   valine [cytosol] <=> valine [extracellular]
   Genes: SLC7A2 or SLC7A5 or SLC36A1 or SLC7A1 or SLC43A1 or SLC7A3 or SLC43A2
   Evidence: PMID 12930836, 16288981, 911815, 10049700, 10574970, 11389679, 11557028, 11564694, 12824232, 14574404

1276. MAR05314
   Na+ [extracellular] + valine [extracellular] => Na+ [cytosol] + valine [cytosol]
   Genes: SLC6A15 or SLC6A19 or SLC6A14
   Evidence: PMID 12930836, 17322374

1277. MAR05529
   tryptophan [cytosol] + valine [extracellular] <=> tryptophan [extracellular] + valine [cytosol]
   Genes: SLC7A5 or ABCA1
   Evidence: PMID 14770309, 14770310

1278. MAR05080
   tryptophan [cytosol] <=> tryptophan [extracellular]
   Genes: SLC7A2 or SLC7A5 or SLC16A10 or SLC36A1 or SLC7A1 or SLC43A1 or SLC7A3 or SLC43A2
   Evidence: PMID 12930836, 16288981, 911815, 10049700, 10574970, 11389679, 11557028, 11564694, 12824232, 14574404

1279. MAR05317
   Na+ [extracellular] + tryptophan [extracellular] => Na+ [cytosol] + tryptophan [cytosol]
   Genes: SLC6A19 or SLC6A14

1280. MAR05524
   tryptophan [cytosol] + tyrosine [extracellular] <=> tryptophan [extracellular] + tyrosine [cytosol]
   Genes: SLC7A5
   Evidence: PMID 14770309, 14770310

1281. MAR05668
   Na+ [extracellular] + tryptophan [extracellular] + tyrosine [cytosol] => Na+ [cytosol] + tryptophan [cytosol] + tyrosine [extracellular]
   Genes: SLC7A6 or SLC7A5
   Evidence: PMID 14770309, 14770310

1282. MAR05697
   Na+ [extracellular] + tryptophan [cytosol] + tyrosine [extracellular] => Na+ [cytosol] + tryptophan [extracellular] + tyrosine [cytosol]
   Genes: SLC7A6
   Evidence: PMID 14770309, 14770310

1283. MAR05673
   Na+ [extracellular] + tryptophan [extracellular] + valine [cytosol] => Na+ [cytosol] + tryptophan [cytosol] + valine [extracellular]
   Genes: SLC7A6 or SLC7A5
   Evidence: PMID 14770309, 14770310

1284. MAR05772
   Na+ [extracellular] + tryptophan [cytosol] + valine [extracellular] => Na+ [cytosol] + tryptophan [extracellular] + valine [cytosol]
   Genes: SLC7A6
   Evidence: PMID 14770309, 14770310

1285. Transport of L-Tryptophan by Atb0 Transporter
   chloride [extracellular] + 2 Na+ [extracellular] + tryptophan [extracellular] => chloride [cytosol] + 2 Na+ [cytosol] + tryptophan [cytosol]
   Genes: SLC6A14
   Evidence: PMID 18195088

1286. Transport of 3-Hydroxy-L-Kynurenine
   tryptophan [cytosol] + 3-hydroxy-L-kynurenine [extracellular] <=> 3-hydroxy-L-kynurenine [cytosol] + tryptophan [extracellular]
   Genes: SLC7A5

1287. MAR05546
   tyrosine [cytosol] + valine [extracellular] <=> tyrosine [extracellular] + valine [cytosol]
   Genes: SLC7A5
   Evidence: PMID 14770309, 14770310

1288. MAR05074
   tyrosine [cytosol] <=> tyrosine [extracellular]
   Genes: SLC7A2 or SLC7A5 or SLC16A10 or SLC36A1 or SLC7A1 or SLC43A1 or SLC7A3 or SLC43A2
   Evidence: PMID 12930836, 16288981, 911815, 10049700, 10574970, 11389679, 11557028, 11564694, 12824232, 14574404

1289. MAR05318
   Na+ [extracellular] + tyrosine [extracellular] => Na+ [cytosol] + tyrosine [cytosol]
   Genes: SLC6A19 or SLC6A14

1290. MAR05774
   Na+ [extracellular] + tyrosine [cytosol] + valine [extracellular] => Na+ [cytosol] + tyrosine [extracellular] + valine [cytosol]
   Genes: SLC7A6
   Evidence: PMID 14770309, 14770310

1291. MAR05703
   Na+ [extracellular] + tyrosine [extracellular] + valine [cytosol] => Na+ [cytosol] + tyrosine [cytosol] + valine [extracellular]
   Genes: SLC7A6
   Evidence: PMID 14770309, 14770310

1292. MAR05099
   tyrosine [cytosol] + H+ [inner mitochondria] => H+ [mitochondria] + tyrosine [mitochondria]
   Evidence: PMID 12930836, 16288981, 911815, 10049700, 10574970, 11389679, 11557028, 11564694, 12824232, 14574404

1293. Vesicular Transport
   tyrosine [cytosol] => tyrosine [mitochondria]
   Evidence: PMID 10049700, 10574970, 11389679, 11557028, 11564694, 12824232, 12930836, 14574404, 16288981, 911815

1294. MAR09598
   chloride [extracellular] + 2 Na+ [extracellular] + valine [extracellular] => chloride [cytosol] + 2 Na+ [cytosol] + valine [cytosol]
   Genes: SLC6A9 or SLC6A14

1295. MAR05951
   ornithine [extracellular] + valine [cytosol] => ornithine [cytosol] + valine [extracellular]
   Genes: SLC7A9 and SLC7A6 and SLC3A1
   Evidence: PMID 14770309, 14770310

1296. MAR05118
   valine [cytosol] + H+ [inner mitochondria] => H+ [mitochondria] + valine [mitochondria]

1297. Valine Reversible Mitochondrial Transport
   valine [cytosol] <=> valine [mitochondria]
   Evidence: PMID 11004451

1298. Transport of L-Tyrosine by Atb0 Transporter
   chloride [extracellular] + 2 Na+ [extracellular] + tyrosine [extracellular] => chloride [cytosol] + 2 Na+ [cytosol] + tyrosine [cytosol]
   Genes: SLC6A14
   Evidence: PMID 18195088

1299. MAR09597
   chloride [extracellular] + methionine [extracellular] + 2 Na+ [extracellular] => chloride [cytosol] + methionine [cytosol] + 2 Na+ [cytosol]
   Genes: SLC6A9 or SLC6A14

1300. Transport of Methionine by Y+Lat1 Or Y+Lat2 with Symporter of H
   arginine [cytosol] + H+ [extracellular] + methionine [extracellular] => arginine [extracellular] + H+ [cytosol] + methionine [cytosol]
   Genes: SLC7A6 and SLC3A2
   Evidence: PMID 11546643, 18195088

1301. Transport of L-Phenylalanine by Atb0 Transporter
   chloride [extracellular] + 2 Na+ [extracellular] + phenylalanine [extracellular] => chloride [cytosol] + 2 Na+ [cytosol] + phenylalanine [cytosol]
   Genes: SLC6A14
   Evidence: PMID 18195088

1302. MAR05115
   phenylalanine [cytosol] + H+ [inner mitochondria] => H+ [mitochondria] + phenylalanine [mitochondria]

1303. MAR05116
   phenylalanine [mitochondria] + H+ [inner mitochondria] => H+ [mitochondria] + phenylalanine [cytosol]

1304. Transport of Phenylalanine by Y+Lat1 Or Y+Lat2 with Symport of H
   arginine [cytosol] + H+ [extracellular] + phenylalanine [extracellular] => arginine [extracellular] + H+ [cytosol] + phenylalanine [cytosol]
   Genes: SLC7A6 and SLC3A2
   Evidence: PMID 11546643, 18195088

1305. MAR06321
   H+ [cytosol] + lysine [mitochondria] => H+ [mitochondria] + lysine [cytosol]
   Genes: SLC25A15 or SLC25A2
   Evidence: PMID 14598172, 8132483

1306. MAR08917
   lysine [extracellular] + Na+ [extracellular] => lysine [cytosol] + Na+ [cytosol]
   Genes: SLC22A5 or SLC6A14

1307. MAR09596
   chloride [extracellular] + lysine [extracellular] + 2 Na+ [extracellular] => chloride [cytosol] + lysine [cytosol] + 2 Na+ [cytosol]
   Genes: SLC6A9 or SLC6A14

1308. MAR06325
   histidine [cytosol] + H+ [inner mitochondria] => H+ [mitochondria] + histidine [mitochondria]
   Genes: SLC25A2

1309. MAR06326
   histidine [mitochondria] + H+ [inner mitochondria] => H+ [mitochondria] + histidine [cytosol]
   Genes: SLC25A2
   Evidence: PMID 14598172, 8132483

1310. MAR06384
   H+ [cytosol] + histidine [extracellular] + Na+ [extracellular] => H+ [extracellular] + histidine [cytosol] + Na+ [cytosol]
   Genes: SLC38A5 or SLC38A2 or SLC6A14
   Evidence: PMID 12845534

1311. MAR09593
   chloride [extracellular] + histidine [extracellular] + 2 Na+ [extracellular] => chloride [cytosol] + histidine [cytosol] + 2 Na+ [cytosol]
   Genes: SLC6A9 or SLC6A14

1312. MAR06379
   homoserine [extracellular] + Na+ [extracellular] => homoserine [cytosol] + Na+ [cytosol]
   Genes: SLC7A2 or SLC7A1 or SLC7A3
   Evidence: PMID 12845534, 10823827, 11452978, 15632147

1313. Transport of L-Homoserine, Mitochondrial
   homoserine [mitochondria] <=> homoserine [cytosol]

1314. MAR06383
   H+ [cytosol] + homoserine [extracellular] + Na+ [extracellular] => H+ [extracellular] + homoserine [cytosol] + Na+ [cytosol]
   Genes: SLC7A2 or SLC7A1 or SLC7A3
   Evidence: PMID 12845534

1315. MAR04982
   sarcosine [cytosol] <=> sarcosine [extracellular]
   Evidence: PMID 11004451, 4684694, 5096515, 7388024

1316. MAR08731
   sarcosine [cytosol] <=> sarcosine [mitochondria]

1317. MAR03850
   sarcosine [cytosol] <=> sarcosine [peroxisome]

1318. MAR06380
   glutamine [extracellular] + H+ [cytosol] + Na+ [extracellular] => glutamine [cytosol] + H+ [extracellular] + Na+ [cytosol]
   Genes: SLC38A5 or SLC38A1 or SLC38A2 or SLC38A4 or SLC6A14
   Evidence: PMID 12845534

1319. Transport of L-Glutamine by Atb0 Transporter
   chloride [extracellular] + glutamine [extracellular] + 2 Na+ [extracellular] => chloride [cytosol] + glutamine [cytosol] + 2 Na+ [cytosol]
   Genes: SLC6A14
   Evidence: PMID 18195088

1320. MAR06382
   asparagine [extracellular] + H+ [cytosol] + Na+ [extracellular] => asparagine [cytosol] + H+ [extracellular] + Na+ [cytosol]
   Genes: SLC38A5 or SLC38A1 or SLC38A2 or SLC38A4 or SLC6A14
   Evidence: PMID 12845534

1321. Transport of L-Asparagine by Atb0 Transporter
   asparagine [extracellular] + chloride [extracellular] + 2 Na+ [extracellular] => asparagine [cytosol] + chloride [cytosol] + 2 Na+ [cytosol]
   Genes: SLC6A14
   Evidence: PMID 18195088

1322. Transport of Hydroxy-Proline
   alanine [extracellular] + Na+ [extracellular] + trans-4-hydroxy-L-proline [cytosol] => alanine [cytosol] + Na+ [cytosol] + trans-4-hydroxy-L-proline [extracellular]
   Genes: SLC1A4
   Evidence: PMID 14502423, 17475673

1323. Transport of L-Oh-Proline by the Apical Imino Amino Acid Transporters in Kidney And Intestine
   chloride [extracellular] + 2 Na+ [extracellular] + trans-4-hydroxy-L-proline [extracellular] => chloride [cytosol] + 2 Na+ [cytosol] + trans-4-hydroxy-L-proline [cytosol]
   Genes: CLTRN and SLC6A20
   Evidence: PMID 19657969, 15632147, 18195088, 18400692, 19184091

1324. Transport of Trans-4-Hydroxy-L-Proline
   trans-4-hydroxy-L-proline [extracellular] <=> trans-4-hydroxy-L-proline [mitochondria]

1325. MAR09601
   beta-alanine [extracellular] + chloride [extracellular] + 2 Na+ [extracellular] => beta-alanine [cytosol] + chloride [cytosol] + 2 Na+ [cytosol]
   Genes: SLC6A6 or SLC6A9 or SLC6A14

1326. MAR07736
   ATP [cytosol] + 3 beta-alanine [cytosol] + H2O [cytosol] => ADP [cytosol] + 3 beta-alanine [extracellular] + H+ [cytosol] + Pi [cytosol]
   Genes: SLC32A1

1327. MAR04952
   beta-alanine [extracellular] => beta-alanine [cytosol]
   Evidence: PMID 10721894, 11787643, 12269802, 12504794, 16955229, 17401668, 18599538, 3132542, 487087, 551321, 6418146, 7731061, 8010975, 8382624, 8654117, 8899554, 911815, 917262

1328. MAR04953
   beta-alanine [cytosol] <=> beta-alanine [mitochondria]
   Evidence: PMID 10721894, 11787643, 12269802, 12504794, 16955229, 17401668, 18599538, 3132542, 487087, 551321, 6418146, 7731061, 8010975, 8382624, 8654117, 8899554, 911815, 917262

1329. B-Alanine Secretion via Secretory Vesicle (ATP Driven), EC 2.3.1.65
   ATP [cytosol] + beta-alanine [cytosol] + H2O [cytosol] => ADP [cytosol] + beta-alanine [extracellular] + H+ [cytosol] + Pi [cytosol]
   Genes: SLC32A1
   Evidence: PMID 12750892, 15383652

1330. Transport of Beta Alanine by Pat1 in Renal And Intestinal Cells
   beta-alanine [extracellular] + H+ [extracellular] => beta-alanine [cytosol] + H+ [cytosol]
   Genes: SLC36A1
   Evidence: PMID 17123464, 18400692, 11390972, 15345686, 18195088

1331. MAR09613
   4-aminobutyrate [extracellular] + chloride [extracellular] + 2 Na+ [extracellular] => 4-aminobutyrate [cytosol] + chloride [cytosol] + 2 Na+ [cytosol]
   Genes: SLC6A13 or SLC6A11 or SLC6A1

1332. MAR07738
   3 4-aminobutyrate [cytosol] + ATP [cytosol] + H2O [cytosol] => 3 4-aminobutyrate [extracellular] + ADP [cytosol] + H+ [cytosol] + Pi [cytosol]
   Genes: SLC32A1

1333. MAR04691
   4-aminobutyrate [extracellular] + 2 Na+ [extracellular] => 4-aminobutyrate [cytosol] + 2 Na+ [cytosol]
   Genes: SLC6A13 or SLC6A11 or SLC6A1

1334. MAR04692
   4-aminobutyrate [cytosol] <=> 4-aminobutyrate [mitochondria]

1335. MAR08355
   4-aminobutyrate [cytosol] + H+ [cytosol] <=> 4-aminobutyrate [lysosome] + H+ [lysosome]
   Genes: SLC36A1

1336. GABA Secretion via Secretory Vesicle (ATP Driven)
   4-aminobutyrate [cytosol] + ATP [cytosol] + H2O [cytosol] => 4-aminobutyrate [extracellular] + ADP [cytosol] + H+ [cytosol] + Pi [cytosol]
   Genes: SLC32A1
   Evidence: PMID 12750892, 15383652

1337. MAR08354
   4-aminobutyrate [extracellular] + H+ [extracellular] => 4-aminobutyrate [cytosol] + H+ [cytosol]
   Genes: SLC36A1

1338. Transport of GABA
   4-aminobutyrate [cytosol] => 4-aminobutyrate [nucleus]

1339. MAR09620
   chloride [extracellular] + choline [extracellular] + Na+ [extracellular] => chloride [cytosol] + choline [cytosol] + Na+ [cytosol]
   Genes: SLC5A7

1340. MAR04954
   choline [cytosol] <=> choline [extracellular]
   Genes: SLC44A1 or SLC22A2 or SLC44A2 or SLC44A5 or SLC44A3 or SLC22A1 or SLC22A5 or SLC44A4
   Evidence: PMID 16636297, 18632827, 8707261

1341. MAR07734
   choline [extracellular] + Na+ [extracellular] => choline [cytosol] + Na+ [cytosol]
   Genes: SLC5A7

1342. MAR08657
   choline [cytosol] <=> choline [mitochondria]

1343. MAR08361
   choline [cytosol] <=> choline [nucleus]

1344. MAR08524
   choline [cytosol] <=> choline [Golgi apparatus]

1345. MAR08526
   choline [cytosol] <=> choline [endoplasmic reticulum]

1346. Chloride Transport via Hydroxide Antiport (2:1), EC 2.7.3.2
   2 chloride [extracellular] + H2O [cytosol] => 2 chloride [cytosol] + H2O [extracellular]
   Genes: SLC26A6
   Evidence: PMID 12759755

1347. Neurotransmitter:Sodium Symporter (Nss) Tcdb:2.A.22.3.3, EC 2.3.1.86
   chloride [extracellular] + Na+ [extracellular] + taurine [extracellular] => chloride [cytosol] + Na+ [cytosol] + taurine [cytosol]
   Genes: SLC6A6
   Evidence: PMID 12719981

1348. MAR04986
   taurine [cytosol] <=> taurine [peroxisome]
   Genes: SLC6A6

1349. MAR05452
   Na+ [cytosol] + taurine [cytosol] <=> Na+ [peroxisome] + taurine [peroxisome]
   Genes: SLC6A6

1350. Secretion of Taurine
   taurine [cytosol] => taurine [extracellular]
   Evidence: PMID 14992263

1351. MAR05451
   2 Na+ [extracellular] + taurine [extracellular] => 2 Na+ [cytosol] + taurine [cytosol]
   Genes: SLC6A6

1352. Transport of Taurine by Pat1
   H+ [extracellular] + taurine [extracellular] => H+ [cytosol] + taurine [cytosol]
   Genes: SLC36A1
   Evidence: PMID 19074966, 18195088, 18400692, 15345686, 17123464, 11416204

1353. Transport of Guanidinoacetic Acid
   chloride [extracellular] + 2 Na+ [extracellular] + guanidinoacetate [extracellular] => chloride [cytosol] + guanidinoacetate [cytosol] + 2 Na+ [cytosol]

1354. Transport of Guanidinoacetic Acid
   guanidinoacetate [extracellular] <=> guanidinoacetate [cytosol]

1355. Transport of L-Cysteate, Diffusion
   L-cysteate [cytosol] => L-cysteate [mitochondria]

1356. MAR07903
   malonate [cytosol] <=> malonate [extracellular]

1357. Facilitated Diffusion
   L-carnitine [cytosol] + linoleic-carnitine [peroxisome] => L-carnitine [peroxisome] + linoleic-carnitine [cytosol]
   Evidence: PMID 14598172, 1735445, 18406340, 1988962, 2351134, 2355017, 6361812, 7892212, 8132483

1358. Transport of Linoleyl Carnitine, Sodium Symport, EC 3.1.1.4
   linoleic-carnitine [cytosol] + Na+ [cytosol] <=> Na+ [extracellular] + linoleic-carnitine [extracellular]

1359. Transport of Linoleyl Carnitine, Diffusion
   linoleic-carnitine [cytosol] <=> linoleic-carnitine [extracellular]

1360. Facilitated Diffusion
   L-carnitine [cytosol] + arachidonyl-carnitine [peroxisome] => arachidonyl-carnitine [cytosol] + L-carnitine [peroxisome]
   Evidence: PMID 14598172, 1735445, 18406340, 1988962, 2351134, 2355017, 6361812, 7892212, 8132483

1361. Utilized Transport
   L-carnitine [endoplasmic reticulum] + oleate [cytosol] <=> L-carnitine [cytosol] + oleate [endoplasmic reticulum]
   Evidence: PMID 17466261

1362. Utilized Transport
   L-carnitine [endoplasmic reticulum] + stearidonic acid [cytosol] <=> L-carnitine [cytosol] + stearidonic acid [endoplasmic reticulum]
   Evidence: PMID 17466261

1363. Utilized Transport
   L-carnitine [endoplasmic reticulum] + linoleate [cytosol] <=> L-carnitine [cytosol] + linoleate [endoplasmic reticulum]
   Evidence: PMID 17466261

1364. Utilized Transport
   gamma-linolenate [endoplasmic reticulum] + L-carnitine [cytosol] => gamma-linolenate [cytosol] + L-carnitine [endoplasmic reticulum]
   Evidence: PMID 17466261

1365. MAR00403
   ATP [cytosol] + gamma-linolenate [cytosol] + H2O [cytosol] => ADP [cytosol] + gamma-linolenate [extracellular] + H+ [cytosol] + Pi [cytosol]
   Genes: ABCA1
   Evidence: PMID 16858612

1366. MAR00400
   gamma-linolenate [extracellular] => gamma-linolenate [cytosol]
   Genes: SLC27A6 or FABP3 or SLC27A1 or CD36 or SLC27A3 or FABP2 or FABP1 or FABP7 or FABP5 or SLC27A4 or FABP6 or FABP4 or FABP12 or FABP9
   Evidence: PMID 12883891, 12856180, 11023036, 1554704, 18021224, 4553030, 793184, 8725559, 8781017, 12739169

1367. Utilized Transport
   L-carnitine [endoplasmic reticulum] + palmitolate [cytosol] <=> L-carnitine [cytosol] + palmitolate [endoplasmic reticulum]
   Evidence: PMID 17466261

1368. Utilized Transport
   L-carnitine [cytosol] + linolenate [endoplasmic reticulum] => L-carnitine [endoplasmic reticulum] + linolenate [cytosol]
   Evidence: PMID 17466261

1369. MAR00351
   ATP [cytosol] + H2O [cytosol] + linolenate [cytosol] => ADP [cytosol] + H+ [cytosol] + linolenate [extracellular] + Pi [cytosol]
   Genes: ABCA1
   Evidence: PMID 16858612

1370. MAR00348
   linolenate [extracellular] => linolenate [cytosol]
   Genes: SLC27A6 or FABP3 or SLC27A1 or CD36 or SLC27A3 or FABP2 or FABP1 or FABP7 or FABP5 or SLC27A4 or FABP6 or FABP4 or FABP12 or FABP9
   Evidence: PMID 12883891, 12856180, 11023036, 1554704, 18021224, 4553030, 793184, 8725559, 8781017, 12739169

1371. Utilized Transport
   dihomo-gamma-linolenate [endoplasmic reticulum] + L-carnitine [cytosol] => dihomo-gamma-linolenate [cytosol] + L-carnitine [endoplasmic reticulum]
   Evidence: PMID 17466261

1372. MAR00407
   ATP [cytosol] + dihomo-gamma-linolenate [cytosol] + H2O [cytosol] => ADP [cytosol] + dihomo-gamma-linolenate [extracellular] + H+ [cytosol] + Pi [cytosol]
   Genes: ABCA1
   Evidence: PMID 16858612

1373. MAR00404
   dihomo-gamma-linolenate [extracellular] => dihomo-gamma-linolenate [cytosol]
   Genes: SLC27A6 or FABP3 or SLC27A1 or CD36 or SLC27A3 or FABP2 or FABP1 or FABP7 or FABP5 or SLC27A4 or FABP6 or FABP4 or FABP12 or FABP9
   Evidence: PMID 12856180, 12883891, 11023036, 1554704, 18021224, 4553030, 793184, 8725559, 8781017, 12739169

1374. Transport of Hexadecenoate (N-C16:1) via Carnitine Antiport, EC 2.7.8.27
   L-carnitine [extracellular] + palmitolate [cytosol] <=> L-carnitine [cytosol] + palmitolate [extracellular]
   Evidence: PMID 22041191

1375. MAR00225
   palmitolate [extracellular] => palmitolate [cytosol]
   Genes: SLC27A6 or FABP3 or SLC27A1 or CD36 or SLC27A3 or FABP2 or FABP1 or FABP7 or FABP5 or SLC27A4 or FABP6 or FABP4 or FABP12 or FABP9
   Evidence: PMID 12856180, 12883891, 11023036, 1554704, 18021224, 4553030, 793184, 8725559, 8781017, 12739169

1376. MAR00231
   ATP [cytosol] + H2O [cytosol] + palmitolate [cytosol] => ADP [cytosol] + H+ [cytosol] + palmitolate [extracellular] + Pi [cytosol]
   Genes: ABCA1
   Evidence: PMID 16858612

1377. Transport of Octadecenoyl Coeznyme A into the Enterocytes
   2 oleate [cytosol] <=> 2 oleate [endoplasmic reticulum]
   Genes: FABP1
   Evidence: PMID 9555061, 18511927, 9054409, 9082452, 19019918
   Note: https://doi.org/doi:10.7282/T3VX0GPX

1378. Palmitate Er Export
   palmitate [endoplasmic reticulum] => palmitate [cytosol]

1379. MAR00224
   ATP [cytosol] + H2O [cytosol] + palmitate [cytosol] => ADP [cytosol] + H+ [cytosol] + palmitate [extracellular] + Pi [cytosol]
   Genes: ABCA1
   Evidence: PMID 16858612

1380. MAR00216
   palmitate [extracellular] => palmitate [cytosol]
   Genes: SLC27A6 or FABP3 or SLC27A1 or CD36 or SLC27A3 or FABP2 or FABP1 or FABP7 or FABP5 or SLC27A4 or FABP6 or FABP4 or FABP12 or FABP9
   Evidence: PMID 12883891, 12856180, 11023036, 1554704, 18021224, 4553030, 793184, 8725559, 8781017, 12739169

1381. ATP-Binding Cassette (ABC) Tcdb:3.A.1.203.3
   ATP [cytosol] + H2O [cytosol] + palmitate [cytosol] => ADP [cytosol] + H+ [cytosol] + palmitate [peroxisome] + Pi [cytosol]
   Genes: ABCD1
   Evidence: PMID 18619829

1382. MAR09678
   palmitate [peroxisome] => palmitate [cytosol]

1383. MAR08939, EC 6.2.1.-
   Na+ [extracellular] + palmitate [extracellular] => Na+ [cytosol] + palmitate [cytosol]
   Genes: SLC27A6 or SLC27A1 or SLC27A3 or SLC27A4

1384. Transport of Hexadecanoate
   ATP [cytosol] + CoA [cytosol] + palmitate [extracellular] => AMP [cytosol] + palmitoyl-CoA [cytosol] + PPi [cytosol]
   Genes: SLC27A4
   Evidence: PMID 10518211, 20086080, 12856180, 26635907

1385. MAR03011
   ATP [cytosol] + H2O [cytosol] + palmitoyl-CoA [cytosol] => ADP [cytosol] + H+ [cytosol] + palmitoyl-CoA [peroxisome] + Pi [cytosol]
   Genes: IDH3G or PDZD4 or ABCD1 or SLC6A8 or PNCK or DUSP9 or SSR4 or SRPK3 or BCAP31 or PLXNB3 or L1CAM
   Evidence: PMID 18619829

1386. Fatty Acid Intracellular Transport
   palmitoyl-CoA [cytosol] <=> palmitoyl-CoA [peroxisome]

1387. Transport of Palmitoyl Coenzyme A
   2 palmitoyl-CoA [cytosol] <=> 2 palmitoyl-CoA [endoplasmic reticulum]
   Genes: FABP1
   Evidence: PMID 9555061, 18511927, 9054409, 9082452, 19019918
   Note: https://doi.org/doi:10.7282/T3VX0GPX

1388. ATP-Binding Cassette (ABC) Tcdb:3.A.1.203.3
   arachidonate [cytosol] + ATP [cytosol] + H2O [cytosol] => ADP [cytosol] + arachidonate [peroxisome] + H+ [cytosol] + Pi [cytosol]
   Genes: ABCD1
   Evidence: PMID 18619829

1389. MAR08943, EC 6.2.1.-
   arachidonate [extracellular] + Na+ [extracellular] => arachidonate [cytosol] + Na+ [cytosol]
   Genes: SLC27A6 or SLC27A1 or SLC27A3 or SLC27A4

1390. Arachidonate (N-C18:1) Transport by FATP
   arachidonate [extracellular] + ATP [cytosol] + CoA [cytosol] => AMP [cytosol] + arachidonyl-CoA [cytosol] + PPi [cytosol]
   Genes: SLC27A1 or SLC27A4

1391. MAR03014
   arachidonyl-CoA [cytosol] + ATP [cytosol] + H2O [cytosol] => ADP [cytosol] + arachidonyl-CoA [peroxisome] + H+ [cytosol] + Pi [cytosol]
   Genes: IDH3G or PDZD4 or ABCD1 or SLC6A8 or PNCK or DUSP9 or SSR4 or SRPK3 or BCAP31 or PLXNB3 or L1CAM
   Evidence: PMID 18619829

1392. Fatty Acid Intracellular Transport, EC 2.3.1.21
   arachidonyl-CoA [cytosol] <=> arachidonyl-CoA [peroxisome]

1393. MAR08660
   cholate [extracellular] + 2 Na+ [extracellular] => cholate [cytosol] + 2 Na+ [cytosol]
   Genes: SLC10A1 or SLC10A2

1394. MAR01666, EC 6.2.1.7
   cholate [mitochondria] => cholate [cytosol]
   Genes: SLC27A5 or SLC27A2
   Evidence: PMID 12543708

1395. MAR01679
   5beta-cholestane-3alpha,7alpha-diol [cytosol] <=> 5beta-cholestane-3alpha,7alpha-diol [mitochondria]
   Evidence: PMID 12543708

1396. MAR01694, EC 2.3.1.176, 2.3.1.16
   3alpha,7alpha-dihydroxy-5beta-cholestanate [cytosol] <=> 3alpha,7alpha-dihydroxy-5beta-cholestanate [mitochondria]
   Genes: ACAA1 or HADHB or MYO5B or ACAA2
   Evidence: PMID 12543708

1397. Lipid, Flip-Flop Intracellular Transport, EC 4.1.1.34
   3alpha,7alpha-dihydroxy-5beta-cholestanate [mitochondria] <=> 3alpha,7alpha-dihydroxy-5beta-cholestanate [peroxisome]
   Evidence: PMID 12840657

1398. MAR01695
   3alpha,7alpha-dihydroxy-5beta-cholestanate [cytosol] <=> 3alpha,7alpha-dihydroxy-5beta-cholestanate [endoplasmic reticulum]
   Evidence: PMID 12543708

1399. MAR01696
   3alpha,7alpha-dihydroxy-5beta-cholestanate [cytosol] + ATP [cytosol] + H2O [cytosol] => 3alpha,7alpha-dihydroxy-5beta-cholestanate [peroxisome] + ADP [cytosol] + H+ [cytosol] + Pi [cytosol]
   Genes: ABCD3
   Evidence: PMID 17173541

1400. MAR01701
   25(R)DHCA-CoA [cytosol] <=> 25(R)DHCA-CoA [peroxisome]
   Evidence: PMID 12543708

1401. MAR01702
   25(R)DHCA-CoA [endoplasmic reticulum] + 2 ATP [endoplasmic reticulum] + 2 H2O [endoplasmic reticulum] => 25(R)DHCA-CoA [peroxisome] + 2 ADP [endoplasmic reticulum] + 2 H+ [endoplasmic reticulum] + 2 Pi [endoplasmic reticulum]
   Evidence: PMID 12543708, 17034878

1402. MAR01717
   chenodeoxycholoyl-CoA [cytosol] <=> chenodeoxycholoyl-CoA [peroxisome]
   Evidence: PMID 10884298, 6469982

1403. MAR01725
   chenodeoxycholoyl-CoA [cytosol] <=> chenodeoxycholoyl-CoA [endoplasmic reticulum]
   Evidence: PMID 10884298, 6469982

1404. MAR01744
   5beta-cholestan-3alpha,7alpha,12alpha,24(S)-tetrol [cytosol] => 5beta-cholestan-3alpha,7alpha,12alpha,24(S)-tetrol [mitochondria]
   Evidence: PMID 12543708

1405. MAR01745
   5beta-cholestan-3alpha,7alpha,24(S)-triol [cytosol] => 5beta-cholestan-3alpha,7alpha,24(S)-triol [mitochondria]
   Evidence: PMID 12543708

1406. MAR01752
   tetraHCA [mitochondria] => tetraHCA [cytosol]
   Evidence: PMID 12543708

1407. MAR01753
   3,7,24THCA [mitochondria] => 3,7,24THCA [cytosol]
   Evidence: PMID 12543708

1408. MAR01758
   25(R)TetraHCA-CoA [cytosol] => 25(R)TetraHCA-CoA [peroxisome]
   Evidence: PMID 12543708

1409. MAR01759
   3,7,24THCA-CoA [cytosol] => 3,7,24THCA-CoA [peroxisome]
   Evidence: PMID 12543708

1410. MAR01764
   27-hydroxycholesterol [cytosol] <=> 27-hydroxycholesterol [mitochondria]

1411. MAR01772
   5beta-cholestane-3alpha,7alpha,12alpha,26-tetrol [cytosol] <=> 5beta-cholestane-3alpha,7alpha,12alpha,26-tetrol [mitochondria]
   Evidence: PMID 12543708

1412. MAR01774
   5beta-cholestane-3alpha,7alpha,26-triol [cytosol] => 5beta-cholestane-3alpha,7alpha,26-triol [mitochondria]
   Evidence: PMID 12543708

1413. MAR01854
   chenodiol [cytosol] <=> chenodiol [endoplasmic reticulum]
   Evidence: PMID 15975683

1414. MAR01857
   2 ATP [peroxisome] + 2 H2O [peroxisome] + taurocholate [peroxisome] => 2 ADP [peroxisome] + 2 H+ [peroxisome] + 2 Pi [peroxisome] + taurocholate [extracellular]
   Evidence: PMID 12663868, 14716480, 15209530, 15297262, 1599411, 17416343, 9068608

1415. MAR01855
   Na+ [extracellular] + taurocholate [extracellular] => Na+ [cytosol] + taurocholate [cytosol]
   Genes: SLC10A1
   Evidence: PMID 6469982

1416. Bile Acid Transport by ABCa8
   ATP [cytosol] + H2O [cytosol] + taurocholate [extracellular] => ADP [cytosol] + H+ [cytosol] + Pi [cytosol] + taurocholate [cytosol]
   Genes: ABCA10

1417. MAR01861
   2 ATP [peroxisome] + 2 H2O [peroxisome] + taurochenodeoxycholate [peroxisome] => 2 ADP [peroxisome] + 2 H+ [peroxisome] + 2 Pi [peroxisome] + taurochenodeoxycholate [extracellular]
   Evidence: PMID 15297262, 17416343

1418. Bile Acid Intracellular Transport, EC 4.2.1.17
   taurochenodeoxycholate [extracellular] <=> taurochenodeoxycholate [cytosol]

1419. Bile Acid Intracellular Transport
   taurochenodeoxycholate [peroxisome] <=> taurochenodeoxycholate [cytosol]

1420. NADPH:NAD+ oxidoreductase, EC 1.6.1.1, 1.6.1.2
   NADH [mitochondria] + NADP+ [mitochondria] + H+ [inner mitochondria] => H+ [mitochondria] + NAD+ [mitochondria] + NADPH [mitochondria]
   Genes: NNT
   Evidence: PMID 10216162, 12223207

1421. MAR09585
   H+ [cytosol] + quinidine [extracellular] => H+ [extracellular] + quinidine [cytosol]
   Genes: SLC67A1 [SLC22A18]

1422. MAR09586
   Mg2+ [extracellular] => Mg2+ [cytosol]
   Genes: SLC41A1 or SLC41A2

1423. MAR09587
   Cu2+ [extracellular] => Cu2+ [cytosol]
   Genes: SLC31A1

1424. MAR00004
   1-acylglycerol-chylomicron pool [extracellular] => 1-acylglycerol-chylomicron pool [cytosol]

1425. MAR00015
   NEFA blood pool in => 0.0048 (10Z)-heptadecenoic acid + 0.0016 (11Z,14Z)-eicosadienoic acid + 0.0016 (11Z,14Z,17Z)-eicosatrienoic acid + 0.0001 (13Z)-eicosenoic acid + 0.0001 (13Z)-octadecenoic acid + 0.0001 (13Z,16Z)-docosadienoic acid + 0.0001 (4Z,7Z,10Z,13Z,16Z)-DPA + 0.0001 (6Z,9Z)-octadecadienoic acid + 0.0001 (6Z,9Z,12Z,15Z,18Z)-TPA + 0.0001 (6Z,9Z,12Z,15Z,18Z,21Z)-THA + 0.0001 (7Z)-octadecenoic acid + 0.0001 (7Z)-tetradecenoic acid + 0.0001 (9E)-tetradecenoic acid + 0.0001 (9Z,12Z,15Z,18Z)-TTA + 0.0001 (9Z,12Z,15Z,18Z,21Z)-TPA + 0.0001 10,13,16,19-docosatetraenoic acid + 0.0001 10,13,16-docosatriynoic acid + 0.0001 12,15,18,21-tetracosatetraenoic acid + 0.0001 13,16,19-docosatrienoic acid + 0.0001 7-palmitoleic acid + 0.0001 8,11-eicosadienoic acid + 0.0001 9-eicosenoic acid + 0.0001 9-heptadecylenic acid + 0.0017 adrenic acid + 0.0137 arachidonate + 0.0007 behenic acid + 0.0005 cerotic acid + 0.0001 cis-cetoleic acid + 0.0002 cis-erucic acid + 0.0001 cis-gondoic acid + 0.0001 cis-vaccenic acid + 0.0046 DHA + 0.0025 dihomo-gamma-linolenate + 0.0019 DPA + 0.0011 eicosanoate + 0.0001 elaidate + 0.002 EPA + 0.0048 gamma-linolenate + 0.0001 henicosanoic acid + 0.0034 lauric acid + 0.0012 lignocerate + 0.071 linoleate + 0.0005 linolenate + 0.0056 margaric acid + 0.0005 mead acid + 0.0283 myristic acid + 0.0003 nervonic acid + 0.0001 nonadecylic acid + 0.3746 oleate + 0.0001 omega-3-arachidonic acid + 0.2949 palmitate + 0.0686 palmitolate + 0.003 pentadecylic acid + 0.0001 physeteric acid + 0.1031 stearate + 0.0001 stearidonic acid + 0.0002 tricosanoic acid + 0.0001 tridecylic acid + 0.0001 ximenic acid  (extracellular)

1426. MAR00240
   (10Z)-heptadecenoic acid [extracellular] => (10Z)-heptadecenoic acid [cytosol]
   Genes: SLC27A6 or FABP3 or SLC27A1 or CD36 or SLC27A3 or FABP2 or FABP1 or FABP7 or FABP5 or SLC27A4 or FABP6 or FABP4 or FABP12 or FABP9

1427. MAR00243
   (10Z)-heptadecenoic acid [cytosol] + ATP [cytosol] + H2O [cytosol] => (10Z)-heptadecenoic acid [extracellular] + ADP [cytosol] + H+ [cytosol] + Pi [cytosol]
   Genes: ABCA1

1428. MAR00428
   (11Z,14Z)-eicosadienoic acid [extracellular] => (11Z,14Z)-eicosadienoic acid [cytosol]
   Genes: SLC27A6 or FABP3 or SLC27A1 or CD36 or SLC27A3 or FABP2 or FABP1 or FABP7 or FABP5 or SLC27A4 or FABP6 or FABP4 or FABP12 or FABP9

1429. MAR00431
   (11Z,14Z)-eicosadienoic acid [cytosol] + ATP [cytosol] + H2O [cytosol] => (11Z,14Z)-eicosadienoic acid [extracellular] + ADP [cytosol] + H+ [cytosol] + Pi [cytosol]
   Genes: ABCA1

1430. MAR00380
   (11Z,14Z,17Z)-eicosatrienoic acid [extracellular] => (11Z,14Z,17Z)-eicosatrienoic acid [cytosol]
   Genes: SLC27A6 or FABP3 or SLC27A1 or CD36 or SLC27A3 or FABP2 or FABP1 or FABP7 or FABP5 or SLC27A4 or FABP6 or FABP4 or FABP12 or FABP9

1431. MAR00383
   (11Z,14Z,17Z)-eicosatrienoic acid [cytosol] + ATP [cytosol] + H2O [cytosol] => (11Z,14Z,17Z)-eicosatrienoic acid [extracellular] + ADP [cytosol] + H+ [cytosol] + Pi [cytosol]
   Genes: ABCA1

1432. MAR00288
   (13Z)-eicosenoic acid [extracellular] => (13Z)-eicosenoic acid [cytosol]
   Genes: SLC27A6 or FABP3 or SLC27A1 or CD36 or SLC27A3 or FABP2 or FABP1 or FABP7 or FABP5 or SLC27A4 or FABP6 or FABP4 or FABP12 or FABP9

1433. MAR00291
   (13Z)-eicosenoic acid [cytosol] + ATP [cytosol] + H2O [cytosol] => (13Z)-eicosenoic acid [extracellular] + ADP [cytosol] + H+ [cytosol] + Pi [cytosol]
   Genes: ABCA1

1434. MAR00254
   (13Z)-octadecenoic acid [extracellular] => (13Z)-octadecenoic acid [cytosol]
   Genes: SLC27A6 or FABP3 or SLC27A1 or CD36 or SLC27A3 or FABP2 or FABP1 or FABP7 or FABP5 or SLC27A4 or FABP6 or FABP4 or FABP12 or FABP9

1435. MAR00257
   (13Z)-octadecenoic acid [cytosol] + ATP [cytosol] + H2O [cytosol] => (13Z)-octadecenoic acid [extracellular] + ADP [cytosol] + H+ [cytosol] + Pi [cytosol]
   Genes: ABCA1

1436. MAR00432
   (13Z,16Z)-docosadienoic acid [extracellular] => (13Z,16Z)-docosadienoic acid [cytosol]
   Genes: SLC27A6 or FABP3 or SLC27A1 or CD36 or SLC27A3 or FABP2 or FABP1 or FABP7 or FABP5 or SLC27A4 or FABP6 or FABP4 or FABP12 or FABP9

1437. MAR00435
   (13Z,16Z)-docosadienoic acid [cytosol] + ATP [cytosol] + H2O [cytosol] => (13Z,16Z)-docosadienoic acid [extracellular] + ADP [cytosol] + H+ [cytosol] + Pi [cytosol]
   Genes: ABCA1

1438. MAR00424
   (4Z,7Z,10Z,13Z,16Z)-DPA [extracellular] => (4Z,7Z,10Z,13Z,16Z)-DPA [cytosol]
   Genes: SLC27A6 or FABP3 or SLC27A1 or CD36 or SLC27A3 or FABP2 or FABP1 or FABP7 or FABP5 or SLC27A4 or FABP6 or FABP4 or FABP12 or FABP9

1439. MAR00427
   (4Z,7Z,10Z,13Z,16Z)-DPA [cytosol] + ATP [cytosol] + H2O [cytosol] => (4Z,7Z,10Z,13Z,16Z)-DPA [extracellular] + ADP [cytosol] + H+ [cytosol] + Pi [cytosol]
   Genes: ABCA1

1440. MAR00274
   (6Z,9Z)-octadecadienoic acid [extracellular] => (6Z,9Z)-octadecadienoic acid [cytosol]
   Genes: SLC27A6 or FABP3 or SLC27A1 or CD36 or SLC27A3 or FABP2 or FABP1 or FABP7 or FABP5 or SLC27A4 or FABP6 or FABP4 or FABP12 or FABP9

Subsystem: Transport reactions